Generated by homology with MetaCyc database (JunGeng/Microbiota-D3): folate transformations II
Organism: Alistipes shahii WAL 8301
9 reactions and 9 genes.

1. cob(I)alamin-dependent methionine synthase, EC 2.1.1.13
   5-METHYL-THF-GLU-N + L-homocysteine → L-methionine + H4PteGlun  (system)
   Genes: metH

2. serine hydroxymethyltransferase;5,10-methylenetetrahydrofolate:glycine hydroxymethyltransferase, EC 2.1.2.1
   L-serine + H4PteGlun ⇌ glycine + (-)CH2H4folate + H2O  (system)
   Genes: glyA

3. gcv system;glycine decarboxylase;glycine cleavage complex
   glycine + NAD+ + H4PteGlun ⇌ ammonium + CO2 + (-)CH2H4folate + NADH  (system)
   Genes: gcvT or WP_083810226.1

4. 5,10-methylenetetrahydrofolate reductase;methylene tetrahydrofolate reductase, EC 1.5.1.20
   (-)CH2H4folate + NADH + H+ → 5-METHYL-THF-GLU-N + NAD+  (system)
   Genes: NQ492_RS10820

5. dTMP synthase;thymidylate synthase;5,10-methylenetetrahydrofolate:dUMP C-methyltransferase, EC 2.1.1.45
   dUMP + (-)CH2H4folate → DIHYDROFOLATE-GLU-N + dTMP  (system)
   Genes: thyA

6. dihydrofolate reductase, EC 1.5.1.3
   DIHYDROFOLATE-GLU-N + NADPH + H+ → NADP+ + H4PteGlun  (system)
   Genes: NQ492_RS11500

7. NADP-dependent methylene tetrahydrofolate dehydrogenase;NADP+-dependent methylenetetrahydrofolate dehydrogenase;NADP-dependent methylenetetrahydrofolate dehydrogenase;5,10-methylenetetrahydrofolate:NADP+ oxidoreductase, EC 1.5.1.5
   (-)CH2H4folate + NADP+ ⇌ 5-10-METHENYL-THF-GLU-N + NADPH  (system)
   Genes: folD

8. 5,10-methenyltetrahydrofolate hydrolase
   5-10-METHENYL-THF-GLU-N + H2O → N5-Formyl-THF-Glu-N + H+  (system)
   Genes: glyA

9. methenyl tetrahydrofolate cyclohydrolase;methenyltetrahydrofolate cyclohydrolase;5,10-methenyltetrahydrofolate 5-hydrolase (decyclizing);5,10-methenyl-tetrahydropteroyl-[gamma-Glu] 5-hydrolase (decyclizing), EC 3.5.4.9
   5-10-METHENYL-THF-GLU-N + H2O ⇌ FORMYL-THF-GLU-N + H+  (system)
   Genes: ftcD or folD